Ubiquinone and other terpenoid-quinone biosynthesis in an organism or community that the file does not name
Subsystem of allOutput (diCenzo-GC/S_meliloti_pSymA_swapping), a genome-scale metabolic model of an organism or community that the file does not name. It holds 14 reactions and 13 genes.
The model file names no subsystems; reactions are grouped by the subsystem or pathway that their identifiers have in BiGG, VMH, KEGG or MetaCyc, so a group may be only a fragment of its pathway.

1. chorismate pyruvate-lyase (4-hydroxybenzoate-forming), EC 4.1.3.40
   Chorismate -> Pyruvate + 4-Hydroxybenzoate  (cytosol)
   Genes: unknown gene

2. Hydroxybenzoate octaprenyltransferase, EC 2.5.1.-, 2.5.1.39
   4-Hydroxybenzoate + Farnesylfarnesylgeraniol -> PPi + 3-Octaprenyl-4-hydroxybenzoate  (cytosol)
   Genes: Annotated_BL225C.CDS.7621

3. Octaprenyl-hydroxybenzoate decarboxylase, EC 4.1.1.-
   H+ + 3-Octaprenyl-4-hydroxybenzoate -> CO2 + 2-Octaprenylphenol  (cytosol)
   Genes: (Annotated_BL225C.CDS.11109 or Annotated_BL225C.CDS.13239 or Annotated_BL225C.CDS.11710) or (Annotated_BL225C.CDS.13238 or Annotated_BL225C.CDS.11110 or Annotated_BL225C.CDS.11711)

4. rxn03394, EC 1.14.13.-
   NADPH + H+ + O2 + 2-Octaprenylphenol -> NADP + H2O + 2-Octaprenyl-6-hydroxyphenol  (cytosol)
   Genes: Annotated_BL225C.CDS.10605

5. 2-octaprenyl-6-hydroxyphenol methylase, EC 2.1.1.222
   S-Adenosyl-L-methionine + 2-Octaprenyl-6-hydroxyphenol -> H+ + S-Adenosyl-homocysteine + 2-Octaprenyl-6-methoxyphenol  (cytosol)
   Genes: Annotated_BL225C.CDS.9578

6. Chorismate hydroxymutase, EC 5.4.4.2, 5.4.99.6
   Chorismate -> Isochorismate  (cytosol)
   Genes: unknown gene

7. O-succinylbenzoate-CoA synthase, EC 4.2.1.113
   SHCHC -> H2O + Succinylbenzoate  (cytosol)
   Genes: unknown gene

8. O-Succinylbenzoate:CoA ligase (AMP-forming), EC 6.2.1.26
   CoA + H+ + ATP + Succinylbenzoate -> PPi + AMP + Succinylbenzoyl-CoA  (cytosol)
   Genes: unknown gene

9. L-Tyrosine:2-oxoglutarate aminotransferase, EC 2.6.1.1, 2.6.1.5, 2.6.1.57
   2-Oxoglutarate + L-Tyrosine <-> L-Glutamate + p-hydroxyphenylpyruvate  (cytosol)
   Genes: Annotated_BL225C.CDS.10547

10. 4-Hydroxyphenylpyruvate:oxygen oxidoreductase, EC 1.13.11.27
   O2 + p-hydroxyphenylpyruvate -> CO2 + Homogentisate  (cytosol)
   Genes: Annotated_BL225C.CDS.9905 or Annotated_BL225C.CDS.13449

11. rxn03397_c0, EC 2.1.1.201
   S-Adenosyl-L-methionine + 2-Octaprenyl-6-methoxy-1,4-benzoquinone -> H+ + S-Adenosyl-homocysteine + 2-Octaprenyl-3-methyl-6-methoxy-1,4-benzoquinone  (cytosol)
   Genes: Annotated_BL225C.CDS.10606

12. 2-Octaprenyl-3-methyl-6-methoxy-1,4-benzoquinone ,NADPH2:oxygen, EC 1.14.13.-
   NADPH + O2 + 2-Octaprenyl-3-methyl-6-methoxy-1,4-benzoquinone -> NADP + H2O + 2-Octaprenyl-3-methyl-5-hydroxy-6-methoxy-1,4-benzoquinone  (cytosol)
   Genes: unknown gene

13. 3-demethylubiquinone-9 3-o-methyltransferase, EC 2.1.1.64
   S-Adenosyl-L-methionine + 2-Octaprenyl-3-methyl-5-hydroxy-6-methoxy-1,4-benzoquinone -> Ubiquinone-8 + S-Adenosyl-homocysteine  (cytosol)
   Genes: Annotated_BL225C.CDS.9578

14. rxn04674, EC 2.1.1.163
   S-Adenosyl-L-methionine + Demethylphylloquinone -> H+ + S-Adenosyl-homocysteine + Vitamin K1  (cytosol)
   Genes: Annotated_BL225C.CDS.10606